Cardiolipin Biosynthesis CL(18:4(6Z,9Z,12Z,15Z)/18:2(9Z,12Z)/20:5(5Z,8Z,11Z,14Z,17Z)/20:3(11Z,14Z,17Z)) (SMP0660558)

Organism: Rattus norvegicus
Category: Metabolite Pathway / Metabolic

Summary
Cardiolipin (CL) is an important component of the inner mitochondrial membrane where it constitutes about 20% of the total lipid composition. It is essential for the optimal function of numerous enzymes that are involved in mitochondrial energy metabolism (Wikipedia). Cardiolipin biosynthesis occurs mainly in the mitochondria, but there also exists an alternative synthesis route for CDP-diacylglycerol that takes place in the endoplasmic reticulum. This second route may supplement this pathway. All membrane-localized enzymes are coloured dark green in the image. First, dihydroxyacetone phosphate (or glycerone phosphate) from glycolysis is used by the cytosolic enzyme glycerol-3-phosphate dehydrogenase [NAD(+)] to synthesize sn-glycerol 3-phosphate. Second, the mitochondrial outer membrane enzyme glycerol-3-phosphate acyltransferase esterifies an acyl-group to the sn-1 position of sn-glycerol 3-phosphate to form 1-acyl-sn-glycerol 3-phosphate (lysophosphatidic acid or LPA). Third, the enzyme 1-acyl-sn-glycerol-3-phosphate acyltransferase converts LPA into phosphatidic acid (PA or 1,2-diacyl-sn-glycerol 3-phosphate) by esterifying an acyl-group to the sn-2 position of the glycerol backbone. PA is then transferred to the inner mitochondrial membrane to continue cardiolipin synthesis. Fourth, magnesium-dependent phosphatidate cytidylyltransferase catalyzes the conversion of PA into CDP-diacylglycerol. Fifth, CDP-diacylglycerol--glycerol-3-phosphate 3-phosphatidyltransferase synthesizes phosphatidylglycerophosphate (PGP). Sixth, phosphatidylglycerophosphatase and protein-tyrosine phosphatase dephosphorylates PGP to form phosphatidylglycerol (PG). Last, cardiolipin synthase catalyzes the synthesis of cardiolipin by transferring a phosphatidyl group from a second CDP-diacylglycerol to PG. It requires a divalent metal cation cofactor.

References
PMID 15057822, PMID 22673903, PMID 15489334, PMID 15632090